Terpenoid backbone biosynthesis in an organism or community that the file does not name
Subsystem of model_aferrooxidans_tese (ruirnunes/MicrobialCommunity), a genome-scale metabolic model of an organism or community that the file does not name. It holds 13 reactions and 11 genes.

reaction | equation | compartment | EC | gene rule | PMID
R00238__cytop: 2 Acetyl-CoA <=> CoA + Acetoacetyl-CoA | 2 Acetyl-CoA ⇌ Acetoacetyl-CoA + CoA | cytoplasmic | 2.3.1.9, 2.3.1.16 | Afer_0106 | -
R05636__cytop: Pyruvate + D-Glyceraldehyde 3-phosphate => 1-Deoxy-D-xylulose 5-phosphate + CO2 | D-Glyceraldehyde 3-phosphate + Pyruvate → CO2 + 1-Deoxy-D-xylulose 5-phosphate | cytoplasmic | 2.2.1.7 | Afer_0479 | -
R05688__cytop: 2-C-Methyl-D-erythritol 4-phosphate + NADP+ <=> 1-Deoxy-D-xylulose 5-phosphate + NADPH + H+ | NADP+ + 2-C-Methyl-D-erythritol 4-phosphate ⇌ NADPH + 1-Deoxy-D-xylulose 5-phosphate + H+ | cytoplasmic | 1.1.1.267 | Afer_0631 | -
R05633__cytop: 2-C-Methyl-D-erythritol 4-phosphate + CTP => 4-(Cytidine 5'-diphospho)-2-C-methyl-D-erythritol + Diphosphate | CTP + 2-C-Methyl-D-erythritol 4-phosphate → Diphosphate + 4-(Cytidine 5'-diphospho)-2-C-methyl-D-erythritol | cytoplasmic | 2.7.7.60 | Afer_1900 | -
R05634__cytop: 4-(Cytidine 5'-diphospho)-2-C-methyl-D-erythritol + ATP => 2-Phospho-4-(cytidine 5'-diphospho)-2-C-methyl-D-erythritol + ADP | 4-(Cytidine 5'-diphospho)-2-C-methyl-D-erythritol + ATP → ADP + 2-Phospho-4-(cytidine 5'-diphospho)-2-C-methyl-D-erythritol | cytoplasmic | 2.7.1.148 | Afer_0526 | -
R05637__cytop: 2-Phospho-4-(cytidine 5'-diphospho)-2-C-methyl-D-erythritol => 2-C-Methyl-D-erythritol 2,4-cyclodiphosphate + CMP | 2-Phospho-4-(cytidine 5'-diphospho)-2-C-methyl-D-erythritol → 2-C-Methyl-D-erythritol 2,4-cyclodiphosphate + CMP | cytoplasmic | 4.6.1.12 | Afer_1900 | -
R10859__cytop: 2-C-Methyl-D-erythritol 2,4-cyclodiphosphate + Reduced flavodoxin => 1-Hydroxy-2-methyl-2-butenyl 4-diphosphate + H2O + Oxidized flavodoxin | 2-C-Methyl-D-erythritol 2,4-cyclodiphosphate + 2 H+ + Reduced flavodoxin → 1-Hydroxy-2-methyl-2-butenyl 4-diphosphate + Oxidized flavodoxin + H2O | cytoplasmic | 1.17.7.3 | Afer_0633 | -
R08210__cytop: 1-Hydroxy-2-methyl-2-butenyl 4-diphosphate + 2 Reduced ferredoxin + 2 H+ => Dimethylallyl diphosphate + 2 Oxidized ferredoxin + H2O | 1-Hydroxy-2-methyl-2-butenyl 4-diphosphate + 2 Reduced ferredoxin + 2 H+ → Dimethylallyl diphosphate + 2 Oxidized ferredoxin + H2O | cytoplasmic | 1.17.7.4 | Afer_1349 or Afer_1079 | -
R01658__cytop: Dimethylallyl diphosphate + Isopentenyl diphosphate => Diphosphate + Geranyl diphosphate | Dimethylallyl diphosphate + Isopentenyl diphosphate → Geranyl diphosphate + Diphosphate | cytoplasmic | 2.5.1.1 | Afer_0471 | -
R02003__cytop: Geranyl diphosphate + Isopentenyl diphosphate => Diphosphate + trans,trans-Farnesyl diphosphate | Geranyl diphosphate + Isopentenyl diphosphate → Diphosphate + trans,trans-Farnesyl diphosphate | cytoplasmic | 2.5.1.10 | Afer_0471 | -
R06447__cytop: trans,trans-Farnesyl diphosphate + 8 Isopentenyl diphosphate => di-trans,poly-cis-Undecaprenyl diphosphate + 8 Diphosphate | 8 Isopentenyl diphosphate + trans,trans-Farnesyl diphosphate → 8 Diphosphate + di-trans,poly-cis-Undecaprenyl diphosphate | cytoplasmic | 2.5.1.31 | Afer_1266 | -
R09250__cytop: Geranyl diphosphate + 7 Isopentenyl diphosphate => all-trans-Nonaprenyl diphosphate + 7 Diphosphate | Geranyl diphosphate + 7 Isopentenyl diphosphate → all-trans-Nonaprenyl diphosphate + 7 Diphosphate | cytoplasmic | 2.5.1.84 | Afer_1905 | -
R05884__cytop: 1-Hydroxy-2-methyl-2-butenyl 4-diphosphate + 2 Reduced ferredoxin + 2 H+ => Isopentenyl diphosphate + 2 Oxidized ferredoxin + H2O | 1-Hydroxy-2-methyl-2-butenyl 4-diphosphate + 2 Reduced ferredoxin + 2 H+ → Isopentenyl diphosphate + 2 Oxidized ferredoxin + H2O | cytoplasmic | 2.4.1.65 | - | -